Pathway: Base excision repair - Acinetobacter baumannii D1279779
KEGG pathway abad03410
Organism: Acinetobacter baumannii D1279779 (Prokaryotes > Bacteria > other Gammaproteobacteria > Acinetobacter)
Genes are placed on KEGG's reference pathway by orthology. The organism may not use every step.
Class: Genetic Information Processing > Replication and repair

Base excision repair (BER) is the predominant DNA damage repair pathway for the processing of small base lesions, derived from oxidation and alkylation damages. BER is normally defined as DNA repair initiated by lesion-specific DNA glycosylases and completed by either of the two sub-pathways: short-patch BER where only one nucleotide is replaced and long-patch BER where 2-13 nucleotides are replaced. Each sub-pathway of BER relies on the formation of protein complexes that assemble at the site of the DNA lesion and facilitate repair in a coordinated fashion. This process of complex formation appears to provide an increase in specificity and efficiency to the BER pathway, thereby facilitating the maintenance of genome integrity by preventing the accumulation of highly toxic repair intermediates.

[Genes]
- nth (ABD1_09800): endonuclease III [K10773; EC 3.2.2.-, 4.2.99.18]
- ung (ABD1_15760): uracil-DNA glycosylase [K03648; EC 3.2.2.27]
- mutY (ABD1_33350): A/G-specific adenine glycosylase [K03575; EC 3.2.2.31]
- ABD1_27750: DNA-3-methyladenine glycosylase [K03652; EC 3.2.2.21]
- mutM (ABD1_27760): formamidopyrimidine-DNA glycosylase [K10563; EC 3.2.2.23, 4.2.99.18]
- tag (ABD1_33380): 3-methyl-adenine DNA glycosylase I [K01246; EC 3.2.2.20]
- crc (ABD1_32380): catabolite repression control protein [K01142; EC 3.1.11.2]
- polA (ABD1_06180): DNA polymerase I [K02335; EC 2.7.7.7]
- recJ (ABD1_32130): single-stranded-DNA-specific exonuclease [K07462; EC 3.1.-.-]
- ligA (ABD1_07560): DNA ligase [K01972; EC 6.5.1.2]
